One subsystem of AGORA2 Staphylococcus aureus ST228 10388, a genome-scale metabolic model of Staphylococcus aureus ST228 10388, version 2.01: 4 reactions and 5 genes.

- L-alanine + H+ + Pimeloyl-CoA <-> 8-Amino-7-oxononanoate + CO2 + CoA in the cytosol. 8-amino-7-oxononanoate synthase (EC 2.3.1.47), no gene assigned.
- 8-Amino-7-oxononanoate + S-Adenosyl-L-methionine <-> S-Adenosyl-4-methylthio-2-oxobutanoate + 7,8-Diaminononanoate in the cytosol. adenosylmethionine-8-amino-7-oxononanoate transaminase (EC 2.6.1.62), encoded by 1075076.3.2265.peg.
- Holocarboxylase (biotin covalent bound to Lys residue of apoC) + ATP + Bicarbonate -> ADP + Carboxybiotin-carboxyl-carrier protein + H+ + phosphate in the cytosol. biotin-carboxyl-carrier-protein:carbon-dioxide ligase (ADP-forming), encoded by Staphylococcus_aureus_ST228_10388__.RAST.CDS.1322 and Staphylococcus_aureus_ST228_10388__.RAST.CDS.1397 and unknown gene and Staphylococcus_aureus_ST228_10388__.RAST.CDS.1396.
- S-Adenosyl-L-methionine + Dethiobiotin + Sulfur -> Biotin + 5-Deoxyadenosine + H+ + L-methionine in the cytosol. Biotin synthase (EC 2.8.1.6), encoded by 1075076.3.2264.peg.

Subsystem: Biotin metabolism